262728.6 (emmamglass/PATHGENN): Thiamine metabolism
Organism: Haemophilus influenzae R2866
10 reactions and 10 genes.
The model file names no subsystems; reactions are grouped by the subsystem or pathway that their identifiers have in BiGG, VMH, KEGG or MetaCyc, so a group may be only a fragment of its pathway.
The model names genes by KEGG entries, such as hil:HICON_09980. These are probably homologs, not this organism's own genes.

reaction | equation | compartment | EC | gene rule | PMID
Hydroxymethylpyrimidine Kinase (Phosphorylating) | Toxopyrimidine + ATP <=> ADP + H+ + 4-Amino-5-phosphomethyl-2-methylpyrimidine | cytosol | 2.7.1.49 | hil:HICON_09980 | -
Hydroxymethylpyrimidine Phosphokinase | 4-Amino-5-phosphomethyl-2-methylpyrimidine + ATP <=> 4-Amino-2-methyl-5-diphosphomethylpyrimidine + ADP | cytosol | 2.7.4.7 | hil:HICON_09980 | -
Tmp-Ppase | 4-Methyl-5--2-phosphoethyl-thiazole + H+ + 4-Amino-2-methyl-5-diphosphomethylpyrimidine <=> PPi + Thiamine phosphate | cytosol | 2.5.1.3 | hiz:R2866_0156 | -
Rxnqt-4191.D | Thiamine phosphate + H2O => Thiamin + Phosphate + H+ | cytosol | 3.1.3.-, 3.1.3.100, 3.1.3.2 | psuu:Psuf_007680 or hiz:R2866_0741 or llm:llmg_1854 | -
Thiamin Diphosphate Phosphohydrolase | H2O + TPP <=> Phosphate + H+ + Thiamine phosphate | cytosol | 3.6.1.15 | psuu:Psuf_007680 or hiz:R2866_0741 | -
ATP:thiamine phosphotransferase | ADP + Thiamine phosphate => ATP + Thiamin | cytosol | 2.7.1.89 | mthd:A3224_15630 | -
ATP:thiamin-phosphate phosphotransferase | ATP + Thiamine phosphate => ADP + TPP | cytosol | 2.7.4.16 | hiz:R2866_0887 | -
Hydroxyethylthiazole Kinase | 4-Methyl-5--2-hydroxyethyl-thiazole + ATP <=> ADP + H+ + 4-Methyl-5--2-phosphoethyl-thiazole | cytosol | 2.7.1.50 | hiz:R2866_0158 | -
1-Deoxy-D-Xylulose-5-Phosphate Synthase | Pyruvate + H+ + Glyceraldehyde3-phosphate => CO2 + 1-deoxy-D-xylulose5-phosphate | cytosol | 2.2.1.7 | hiz:R2866_0949 | -
Thiamin Hydrolase | Toxopyrimidine + 4-Methyl-5--2-hydroxyethyl-thiazole => H2O + Thiamin | cytosol | 3.5.99.2 | hiz:R2866_0217 | -

Genes: hil:HICON_09980, psuu:Psuf_007680, hiz:R2866_0741, llm:llmg_1854, mthd:A3224_15630, hiz:R2866_0156, hiz:R2866_0158, hiz:R2866_0949, hiz:R2866_0887, hiz:R2866_0217